KBase model GCF_001636015.1: Phenylalanine, tyrosine and tryptophan biosynthesis
Organism: Moraxella ovis
19 reactions and 17 genes.
The model file names no subsystems; reactions are grouped by the subsystem or pathway that their identifiers have in BiGG, VMH, KEGG or MetaCyc, so a group may be only a fragment of its pathway.

1. ATP:shikimate 3-phosphotransferase (rxn01739_c0), EC 2.7.1.71
   ATP + Shikimate ⇌ ADP + H+ + 3-phosphoshikimate  (cytosol)
   Genes: MOVS_RS02915
   KEGG R02412

2. Phosphoenolpyruvate:3-phosphoshikimate 5-O-(1-carboxyvinyl)-transferase (rxn02476_c0), EC 2.5.1.19
   Phosphoenolpyruvate + 3-phosphoshikimate ⇌ Phosphate + 5-O--1-Carboxyvinyl-3-phosphoshikimate  (cytosol)
   Genes: MOVS_RS04800
   KEGG R03460

3. 5-O-(1-Carboxyvinyl)-3-phosphoshikimate phosphate-lyase (chorismate-forming) (rxn01255_c0), EC 4.2.3.5
   5-O--1-Carboxyvinyl-3-phosphoshikimate → Phosphate + Chorismate  (cytosol)
   Genes: MOVS_RS04445
   KEGG R01714

4. Chorismate pyruvate-lyase (amino-accepting) (rxn00727_c0), EC 4.1.3.27
   L-Glutamine + Chorismate → Pyruvate + L-Glutamate + H+ + Anthranilate  (cytosol)
   Genes: MOVS_RS08965 and MOVS_RS06235
   KEGG R00986

5. N-(5-Phospho-D-ribosyl)anthranilate:pyrophosphate phosphoribosyl-transferase (rxn00791_c0), EC 2.4.2.18
   Anthranilate + PRPP → PPi + H+ + N-5-phosphoribosyl-anthranilate  (cytosol)
   Genes: MOVS_RS06240
   KEGG R01073

6. N-(5-Phospho-beta-D-ribosyl)anthranilate ketol-isomerase (rxn02508_c0), EC 5.3.1.24
   N-5-phosphoribosyl-anthranilate ⇌ 1-(2-carboxyphenylamino)-1-deoxyribulose 5-phosphate  (cytosol)
   Genes: MOVS_RS02985
   KEGG R03509

7. 1-(2-Carboxyphenylamino)-1-deoxy-D-ribulose-5-phosphate carboxy-lyase(cyclizing) (rxn02507_c0), EC 4.1.1.48
   H+ + 1-(2-carboxyphenylamino)-1-deoxyribulose 5-phosphate → H2O + CO2 + Indoleglycerol phosphate  (cytosol)
   Genes: MOVS_RS06245
   KEGG R03508

8. (1S,2R)-1-C-(indol-3-yl)glycerol 3-phosphate D-glyceraldehyde-3-phosphate-lyase (rxn01682_c0), EC 4.1.2.8, 4.2.1.20
   Indoleglycerol phosphate ⇌ Glyceraldehyde3-phosphate + indol  (cytosol)
   Genes: MOVS_RS03015 and MOVS_RS03005
   KEGG R02340

9. L-serine hydro-lyase (adding indole; L-tryptophan-forming) (rxn00474_c0), EC 4.2.1.122, 4.2.1.20
   L-Serine + indol → H2O + L-Tryptophan  (cytosol)
   Genes: MOVS_RS03015 and MOVS_RS03005
   KEGG R00674

10. chorismate pyruvate-lyase (amino-accepting; anthranilate-forming) (rxn00726_c0), EC 4.1.3.27
   NH3 + Chorismate → H2O + Pyruvate + H+ + Anthranilate  (cytosol)
   Genes: MOVS_RS08965 and MOVS_RS06235
   KEGG R00985

11. Chorismate pyruvatemutase (rxn01256_c0), EC 5.4.99.5
   Chorismate → Prephenate  (cytosol)
   KEGG R01715

12. Prephenate:NAD+ oxidoreductase(decarboxylating) (rxn01268_c0), EC 1.3.1.12
   NAD + Prephenate → NADH + CO2 + p-hydroxyphenylpyruvate  (cytosol)
   Genes: MOVS_RS04800
   KEGG R01728

13. Prephenate:NADP+ oxidoreductase(decarboxylating) (rxn01269_c0), EC 1.3.1.13
   NADP + Prephenate → NADPH + CO2 + p-hydroxyphenylpyruvate  (cytosol)
   Genes: MOVS_RS04800
   KEGG R01730

14. prephenate hydro-lyase (decarboxylating; phenylpyruvate-forming) (rxn01000_c0), EC 4.2.1.51, 4.2.1.91
   H+ + Prephenate → H2O + CO2 + Phenylpyruvate  (cytosol)
   Genes: MOVS_RS04795
   KEGG R01373

15. L-arogenate:2-oxoglutarate aminotransferase (rxn01270_c0), EC 2.6.1.57, 2.6.1.78
   Oxaloacetate + Pretyrosine ⇌ L-Aspartate + Prephenate  (cytosol)
   Genes: MOVS_RS08080 and MOVS_RS00245
   KEGG R01731

16. Shikimate:NADP+ 3-oxidoreductase (rxn01740_c0), EC 1.1.1.25, 1.1.1.282
   NADP + Shikimate ⇌ NADPH + H+ + 3-Dehydroshikimate  (cytosol)
   Genes: MOVS_RS09940
   KEGG R02413

17. Phosphoenolpyruvate:D-erythrose-4-phosphate C-(1-carboxyvinyl)transferase (phosphate hydrolysing, 2-carboxy-2-oxoethyl-forming) (rxn01332_c0), EC 2.5.1.54, 4.1.2.15
   H2O + Phosphoenolpyruvate + D-Erythrose4-phosphate → Phosphate + DAHP  (cytosol)
   Genes: MOVS_RS06585
   KEGG R01826

18. 2-Dehydro-3-deoxy-D-arabino-heptonate 7-phosphate phosphate-lyase (cyclyzing) (rxn02212_c0), EC 4.2.3.4
   DAHP → Phosphate + 5-Dehydroquinate  (cytosol)
   Genes: MOVS_RS02920
   KEGG R03083

19. 3-Dehydroquinate hydro-lyase (rxn02213_c0), EC 4.2.1.10
   5-Dehydroquinate → H2O + 3-Dehydroshikimate  (cytosol)
   Genes: MOVS_RS04530
   KEGG R03084

Genes: MOVS_RS03015, MOVS_RS03005, MOVS_RS02915, MOVS_RS04800, MOVS_RS02920, MOVS_RS08965, MOVS_RS06235, MOVS_RS09940, MOVS_RS04795, MOVS_RS04445, MOVS_RS08080, MOVS_RS00245, MOVS_RS02985, MOVS_RS06240, MOVS_RS04530, MOVS_RS06585, MOVS_RS06245